One subsystem of filtered-Reactions.tbl (DriesClose/Validation-PaRMMoSaHN), a genome-scale metabolic model of an organism or community that the file does not name: 9 reactions and 4 genes.

reaction | equation | compartment | EC | gene rule | PMID
D-glucose-6-phosphate aldose-ketose-isomerase | D-glucose-6-phosphate <=> D-fructose-6-phosphate | cytosol | 5.3.1.9 | EABAIN_11900 | -
L-glutamine:D-fructose-6-phosphate isomerase (deaminating) | L-Glutamine + D-fructose-6-phosphate <=> L-Glutamate + D-Glucosamine phosphate | cytosol | 2.6.1.16, 5.3.1.19 | EABAIN_05665 | -
L-glutamine:D-fructose-6-phosphate isomerase (deaminating) | L-Glutamine + 6-O-phosphonato-beta-D-fructofuranose <=> L-Glutamate + D-Glucosamine phosphate | cytosol | 2.6.1.16, 5.3.1.19 | EABAIN_05665 | -
D-Glucosamine 1-phosphate 1,6-phosphomutase | D-Glucosamine1-phosphate <=> D-Glucosamine phosphate | cytosol | 5.4.2.10 | EABAIN_02335 | -
beta-D-Glucose 6-phosphate ketol-isomerase | beta-D-Glucose 6-phosphate <=> D-fructose-6-phosphate | cytosol | 5.3.1.9 | EABAIN_11900 | -
alpha-D-Glucose 6-phosphate ketol-isomerase | D-glucose-6-phosphate <=> beta-D-Glucose 6-phosphate | cytosol | 5.3.1.9 | EABAIN_11900 | -
Acetyl-CoA:D-glucosamine-1-phosphate N-acetyltransferase | Acetyl-CoA + D-Glucosamine1-phosphate => H+ + CoA + N-Acetyl-D-glucosamine1-phosphate | cytosol | 2.3.1.157 | EABAIN_10535 | -
UTP:N-acetyl-alpha-D-glucosamine-1-phosphate uridylyltransferase | UTP + N-Acetyl-D-glucosamine1-phosphate <=> PPi + UDP-N-acetylglucosamine | cytosol | 2.7.7.23 | EABAIN_10535 | -
alpha-D-Glucose 6-phosphate ketol-isomerase | 6-O-phosphonato-alpha-D-glucopyranose <=> 6-O-phosphonato-beta-D-fructofuranose | cytosol | 5.3.1.9 | EABAIN_11900 | -

Subsystem: UDP-N-acetyl-D-glucosamine biosynthesis I